Mismatch repair - Chlorobium phaeobacteroides DSM 266
KEGG pathway cph03430
Organism: Chlorobium phaeobacteroides DSM 266 (Prokaryotes > Bacteria > Chlorobiota > Chlorobium)
The steps and any description are KEGG's general ones. This genome's genes are matched to them by orthology.
Class: Genetic Information Processing > Replication and repair

## Genes
- Cpha266_1896: DNA mismatch repair protein MutS [K03555]
- Cpha266_0668: Smr protein/MutS2 [K07456]
- Cpha266_0172: DNA mismatch repair protein MutL [K03572]
- Cpha266_0674: ATP-dependent DNA helicase PcrA [K03657; EC 5.6.2.4]
- Cpha266_2078: Exodeoxyribonuclease VII large subunit [K03601; EC 3.1.11.6]
- Cpha266_2446: Exodeoxyribonuclease VII small subunit [K03602; EC 3.1.11.6]
- Cpha266_0687: exonuclease RecJ [K07462; EC 3.1.-.-]
- Cpha266_2303: single-strand binding protein [K03111]
- Cpha266_2511: single-strand binding protein [K03111]
- Cpha266_1195: DNA polymerase III, alpha subunit [K02337; EC 2.7.7.7]
- Cpha266_0002: DNA polymerase III, beta subunit [K02338; EC 2.7.7.7]
- Cpha266_1652: DNA polymerase III, subunits gamma and tau [K02343; EC 2.7.7.7]
- Cpha266_2304: DNA polymerase III, delta subunit [K02340; EC 2.7.7.7]
- Cpha266_0587: DNA-directed DNA polymerase [K02341; EC 2.7.7.7]
- Cpha266_1576: DNA polymerase III, epsilon subunit [K02342; EC 2.7.7.7]
- Cpha266_0475: DNA ligase, NAD-dependent [K01972; EC 6.5.1.2]
